Fatty acid activation in Homo sapiens
Subsystem of HBEC_with_HMPV_VBOF (MSBIDynamics/HMPV-Host-VBOF), a genome-scale metabolic model of Homo sapiens. It holds 35 reactions and 10 genes.
The model file names no subsystems; reactions are grouped by the subsystem or pathway that their identifiers have in BiGG, VMH, KEGG or MetaCyc, so a group may be only a fragment of its pathway.

1. Fatty-acid--CoA ligase (FACOAL1813)
   ATP + Coenzyme A + Elaidic acid <=> AMP + Trans-Octadec-2-enoyl-CoA + Diphosphate  (cytosol)
   Genes: ACSL1
   MetaNetX MNXR99171

2. Fatty acid  CoA ligase  octadecenoate (FACOAL181)
   ATP + Coenzyme A + Octadecenoate (n-C18:1) => AMP + Octadecenoyl-CoA (n-C18:1CoA) + Diphosphate  (cytosol)
   Genes: ACSL3 or ACSL1 or ACSL3
   MetaNetX MNXR99168

3. Linoleic acid:CoA ligase (AMP-forming) (FACOAL1821), EC 6.2.1.3
   ATP + Coenzyme A + Linoleic acid (all cis C18:2) n-6 <=> AMP + Linoleic coenzyme A + Diphosphate  (cytosol)
   Genes: ACSL1
   Rhea 33652, 33653; MetaNetX MNXR99175

4. Fatty-acid--CoA ligase (FACOAL1822)
   ATP + Coenzyme A + Linoelaidic acid (all trans C18:2) <=> AMP + Linoelaidyl coenzyme A + Diphosphate  (cytosol)
   Genes: ACSL1
   MetaNetX MNXR99176

5. Gamma-Linolenic acid:CoA ligase (AMP-forming) (FACOAL1831)
   ATP + Coenzyme A + Gamma-linolenic acid <=> AMP + Gamma-linolenoyl-CoA + Diphosphate  (cytosol)
   Genes: ACSL1
   MetaNetX MNXR99177

6. Alpha-Linolenic acid:CoA ligase (AMP-forming) (FACOAL1832), EC 6.2.1.3
   ATP + Coenzyme A + Alpha-Linolenic acid, C18:3, n-3 <=> AMP + Alpha-Linolenoyl-CoA + Diphosphate  (cytosol)
   Genes: ACSL1
   Rhea 44938, 44937; MetaNetX MNXR99178

7. Fatty-acid--CoA ligase (FACOAL184)
   ATP + Coenzyme A + Stearidonic acid C18:4, n-3 <=> AMP + Diphosphate + Stearidonyl coenzyme A  (cytosol)
   Genes: ACSL1
   MetaNetX MNXR99179

8. Fatty-acid--CoA ligase (FACOAL191)
   ATP + Coenzyme A + Pristanic acid => AMP + Diphosphate + Pristanoyl-CoA; 2,6,10,14-tetramethylpentadecanoyl-CoA  (cytosol)
   Genes: SLC27A2
   MetaNetX MNXR99180

9. Fatty-acid--CoA ligase (FACOAL200)
   Arachidic acid + ATP + Coenzyme A <=> AMP + Arachidyl coenzyme A + Diphosphate  (cytosol)
   Genes: ACSL1
   MetaNetX MNXR99181

10. Fatty-acid--CoA ligase (FACOAL203)
   ATP + Coenzyme A + Dihomo-gamma-linolenic acid (n-6) <=> AMP + Dihomo-gamma-linolenyl coenzyme A + Diphosphate  (cytosol)
   Genes: ACSL1
   MetaNetX MNXR99182

11. Fatty-acid--CoA ligase (FACOAL204_copy1), EC 6.2.1.15
   Arachidonic acid + ATP + Coenzyme A <=> AMP + C20:4-CoA + Diphosphate  (cytosol)
   Genes: ACSL1
   MetaNetX MNXR99183

12. Fatty-acid--CoA ligase (FACOAL2042)
   ATP + Coenzyme A + Eicosatetranoic acid <=> AMP + Eicosatetranoyl coenzyme A + Diphosphate  (cytosol)
   Genes: ACSL1
   MetaNetX MNXR99184

13. Fatty-acid--CoA ligase (FACOAL204_copy2), EC 6.2.1.15
   Arachidonic acid + ATP + Coenzyme A => AMP + C20:4-CoA + Diphosphate  (cytosol)
   Genes: ACSL4 or 22305_AT2 or ACSL3 or 22305_AT1 or ACSL1 or ACSL3 or ACSL4
   MetaNetX MNXR99183

14. Fatty-acid--CoA ligase (FACOAL205)
   ATP + Coenzyme A + Timnodonic acid C20:5, n-3 <=> AMP + Diphosphate + Timnodonyl coenzyme A  (cytosol)
   Genes: ACSL1
   MetaNetX MNXR99185

15. Fatty-acid--CoA ligase (FACOAL224)
   Adrenic acid + ATP + Coenzyme A <=> Adrenyl coenzyme A + AMP + Diphosphate  (cytosol)
   Genes: ACSL1
   MetaNetX MNXR99187

16. Fatty-acid--CoA ligase (FACOAL2251)
   ATP + Coenzyme A + Docosa-4,7,10,13,16-pentaenoic acid (n-6) <=> AMP + Docosa-4,7,10,13,16-pentaenoyl coenzyme A + Diphosphate  (cytosol)
   Genes: ACSL1
   MetaNetX MNXR99188

17. Fatty-acid--CoA ligase (FACOAL2252)
   ATP + Clupanodonic acid + Coenzyme A <=> AMP + Clupanodonyl CoA + Diphosphate  (cytosol)
   Genes: ACSL1
   MetaNetX MNXR99189

18. Fatty-acid--CoA ligase (FACOAL226_copy1)
   ATP + Coenzyme A + Cervonic acid, C22:6 n-3 <=> AMP + Cervonyl coenzyme A + Diphosphate  (cytosol)
   Genes: ACSL1
   MetaNetX MNXR99190

19. Fatty-acid--CoA ligase (FACOAL226_copy2)
   ATP + Coenzyme A + Cervonic acid, C22:6 n-3 => AMP + Cervonyl coenzyme A + Diphosphate  (cytosol)
   MetaNetX MNXR99190

20. Fatty-acid--CoA ligase (FACOAL240)
   ATP + Coenzyme A + Lignoceric acid <=> AMP + Lignocericyl coenzyme A + Diphosphate  (cytosol)
   Genes: ACSL1
   MetaNetX MNXR99191

21. Fatty-acid--CoA ligase (FACOAL241)
   ATP + Coenzyme A + Nervonic acid <=> AMP + Nervonyl coenzyme A + Diphosphate  (cytosol)
   Genes: ACSL1
   MetaNetX MNXR99193

22. Fatty-acid--CoA ligase (FACOAL244_1)
   ATP + Coenzyme A + Tetracosatetraenoic acid n-6 <=> AMP + Diphosphate + Tetracosatetraenoyl coenzyme A  (cytosol)
   Genes: ACSL1
   MetaNetX MNXR99194

23. Fatty-acid--CoA ligase (FACOAL245_1)
   ATP + Coenzyme A + Tetracosapentaenoic acid, n-6 <=> AMP + Diphosphate + Tetracosapentaenoyl coenzyme A, n-6  (cytosol)
   Genes: ACSL1
   MetaNetX MNXR99195

24. Fatty-acid--CoA ligase (FACOAL245_2)
   ATP + Coenzyme A + Tetracosapentaenoic acid, n-3 <=> AMP + Diphosphate + Tetracosapentaenoyl coenzyme A, n-3  (cytosol)
   Genes: ACSL1
   MetaNetX MNXR99196

25. Fatty-acid--CoA ligase (FACOAL246_1)
   ATP + Coenzyme A + Tetracosahexaenoic acid, n-3 <=> AMP + Diphosphate + Tetracosahexaenoyl coenzyme A  (cytosol)
   Genes: ACSL1
   MetaNetX MNXR99197

26. Fatty-acid--CoA ligase (n-C26:0) (FACOAL260)
   ATP + Coenzyme A + Hexacosanoate n C260 <=> AMP + Hexacosanoyl CoA n C260CoA + Diphosphate  (cytosol)
   Genes: ACSL1
   MetaNetX MNXR99198

27. Fatty-acid--CoA ligase (butanoate), mitochondrial (FACOAL40im), EC 6.2.1.2
   ATP + Butyrate (n-C4:0) + Coenzyme A => AMP + Butanoyl-CoA + Diphosphate  (mitochondria)
   Genes: ACSM1
   MetaNetX MNXR99200

28. Fatty-acid--CoA ligase (octanoate) (FACOAL80), EC 6.2.1.3
   ATP + Coenzyme A + Octanoate (n-C8:0) => AMP + Octanoyl-CoA (n-C8:0CoA) + Diphosphate  (cytosol)
   Genes: ACSL3 or ACSL3
   Rhea 33633, 33634; MetaNetX MNXR99205

29. Beta oxidation  fatty acid (FAOXC161802m)
   4 Coenzyme A + 3 Flavin adenine dinucleotide oxidized + 4 H2O + Trans-Hexadec-2-enoyl-CoA + 4 Nicotinamide adenine dinucleotide => 4 Acetyl-CoA + 3 Flavin adenine dinucleotide reduced + 4 H+ + 4 Nicotinamide adenine dinucleotide - reduced + Octanoyl-CoA (n-C8:0CoA)  (mitochondria)
   Genes: ACADM or ACADS
   MetaNetX MNXR99301

30. Fatty-acid--CoA ligase (FACOAL150)
   ATP + Coenzyme A + Pentadecanoate C150 <=> AMP + Diphosphate + Pentadecanoyl Coenzyme A  (cytosol)
   Genes: ACSL1 or ACSL3 or ACSL3 or 22305_AT2 or ACSL4 or 22305_AT1
   MetaNetX MNXR99150

31. Fatty acid  CoA ligase  hexadecanoate (FACOAL160), EC 6.2.1.3
   ATP + Coenzyme A + Hexadecanoate (n-C16:0) => AMP + Palmitoyl-CoA (n-C16:0CoA) + Diphosphate  (cytosol)
   Genes: ACSL1 or ACSL5 or ACSL3 or 22305_AT2 or 22305_AT1 or ACSL3
   Rhea 30753, 30751; KEGG R01280; MetaNetX MNXR99153

32. Fatty acid  CoA ligase  hexadecenoate (FACOAL161)
   ATP + Coenzyme A + Hexadecenoate (n-C16:1) <=> AMP + Hexadecenoyl-CoA (n-C16:1CoA) + Diphosphate  (cytosol)
   Genes: ACSL1
   MetaNetX MNXR99156

33. Fatty-acid--CoA ligase (FACOAL170)
   ATP + Coenzyme A + Heptadecanoate C170 <=> AMP + Heptadecanoyl coa + Diphosphate  (cytosol)
   Genes: 22305_AT2 or ACSL3 or ACSL4 or 22305_AT1 or ACSL3 or ACSL1
   MetaNetX MNXR99159

34. Fatty acid  CoA ligase  octadecanoate (FACOAL180), EC 6.2.1.3
   ATP + Coenzyme A + Octadecanoate (n-C18:0) => AMP + Diphosphate + Stearoyl-CoA (n-C18:0CoA)  (cytosol)
   Genes: ACSL5 or ACSL1 or ACSL3 or 22305_AT1 or 22305_AT2 or ACSL3
   Rhea 33618, 33616; MetaNetX MNXR99164

35. Fatty-acid--CoA ligase (FACOAL1812)
   ATP + Coenzyme A + Vaccenic acid <=> AMP + Diphosphate + Vaccenyl coenzyme A  (cytosol)
   Genes: ACSL1
   MetaNetX MNXR99170